One subsystem of Path2Models BMID000000142416, a genome-scale metabolic model of Listeria monocytogenes FSL R2-561: 2 reactions and 2 genes.
The model assigns no subsystems; reactions are grouped by the KEGG pathway of their KEGG reaction, so a group may be only a fragment of its pathway. Arrows are two-way because the pipeline did not curate directions.

reaction | equation | compartment | EC | gene rule | PMID
L-Phenylalanine:2-oxoglutarate aminotransferase | 2-oxoglutarate + L-phenylalanine <-> keto-phenylpyruvate + L-glutamate | intracellular | 2.6.1.1, 2.6.1.24, 2.6.1.42, 2.6.1.5, 2.6.1.57, 2.6.1.58, 2.6.1.60, 2.6.1.7, 2.6.1.9 | LMKG_00409 or LMKG_00438 | -
L-phenylalanine:pyruvate aminotransferase | pyruvate + L-phenylalanine <-> keto-phenylpyruvate + L-alanine zwitterion | intracellular | 2.6.1.58 | LMKG_00409 or LMKG_00438 | -

Subsystem: Tropane, piperidine and pyridine alkaloid biosynthesis